Zeatin biosynthesis in Clostridioides difficile CD37
Subsystem of AGORA2 Clostridioides difficile CD37, a genome-scale metabolic model of Clostridioides difficile CD37, version 2.01. It holds 3 reactions and 3 genes.

1. 2-Isopentenyl-diphosphate:ATP delta2-isopentenyltransferase (2IPDPIPT)
   ATP + Dimethylallyl diphosphate + H+ ⇌ Isopentenyladenosine-5-triphosphate + Diphosphate  (cytosol)
   Genes: MUI_RS0104010 or WP_021363468.1

2. O-Acetyl-L-serine acetate-lyase (adding N6-substituted adenine) (ASAL)
   O-Acetyl-L-serine + trans-Zeatin ⇌ Acetate + H+ + Lupinate  (cytosol)
   Genes: aroF [WP_003419887.1] or aroF [WP_003439427.1]

3. 2-Isopentenyl-diphosphate:ADP delta2-isopentenyltransferase (IPDPIPT)
   ADP + Dimethylallyl diphosphate + H+ ⇌ Isopnetenyladenosine-5-diphosphate + Diphosphate  (cytosol)
   Genes: WP_021363468.1 or MUI_RS0104010